Citrate cycle (TCA cycle) in Shewanella baltica
Subsystem of Shewanella_baltica_S5_bc05__testmultiplegenomes_RAST_fbamodel_SEED_model (TheMEMOLab/SalmonMicrobialGenomeAtlas_SMGA), a genome-scale metabolic model of Shewanella baltica. It holds 11 reactions and 11 genes.
The model file names no subsystems; reactions are grouped by the subsystem or pathway that their identifiers have in BiGG, VMH, KEGG or MetaCyc, so a group may be only a fragment of its pathway.

reaction | equation | compartment | EC | gene rule | PMID
rxn00248_c0: (S)-malate:NAD+ oxidoreductase | NAD + L-Malate <-> NADH + Oxaloacetate + H+ | cytosol_0 | 1.1.1.299, 1.1.1.37 | Shewanella_baltica_S5_bc05__testmultiplegenomes.RAST.CDS.681 | -
rxn00256_c0: acetyl CoA oxaloacetate C acetyltransferase thioester hydrolysing | H2O + Acetyl-CoA + Oxaloacetate -> CoA + H+ + Citrate | cytosol_0 | 2.3.3.1, 2.3.3.16, 2.3.3.3 | Shewanella_baltica_S5_bc05__testmultiplegenomes.RAST.CDS.2615 | -
rxn00974_c0: citrate hydro lyase cis aconitate forming | Citrate <-> H2O + cis-Aconitate | cytosol_0 | 4.2.1.3, 4.2.1.4 | Shewanella_baltica_S5_bc05__testmultiplegenomes.RAST.CDS.433 or Shewanella_baltica_S5_bc05__testmultiplegenomes.RAST.CDS.432 | -
rxn01388_c0: isocitrate hydro lyase cis aconitate forming | Isocitrate <-> H2O + cis-Aconitate | cytosol_0 | 4.2.1.3 | Shewanella_baltica_S5_bc05__testmultiplegenomes.RAST.CDS.433 or Shewanella_baltica_S5_bc05__testmultiplegenomes.RAST.CDS.432 | -
rxn00285_c0: Succinate:CoA ligase (ADP-forming) | ATP + CoA + Succinate <-> ADP + Phosphate + Succinyl-CoA | cytosol_0 | 6.2.1.5 | Shewanella_baltica_S5_bc05__testmultiplegenomes.RAST.CDS.2608 and Shewanella_baltica_S5_bc05__testmultiplegenomes.RAST.CDS.2607 | -
rxn01872_c0: succinyl-CoA:enzyme N6-(dihydrolipoyl)lysine S-succinyltransferase | Succinyl-CoA + Dihydrolipoamide <-> CoA + S-Succinyldihydrolipoamide | cytosol_0 | 2.3.1.61 | Shewanella_baltica_S5_bc05__testmultiplegenomes.RAST.CDS.2609 | -
rxn02376_c0: 3-Carboxy-1-hydroxypropyl-ThPP:lipoamde | Lipoamide + 3-Carboxy-1-hydroxypropyl-ThPP <-> TPP + S-Succinyldihydrolipoamide | cytosol_0 | 1.2.4.2 | Shewanella_baltica_S5_bc05__testmultiplegenomes.RAST.CDS.2610 | -
rxn00441_c0: 2-Oxoglutarate:Thiamin diphosphate 2-oxidoreductase(decarboxylating | 2-Oxoglutarate + TPP + H+ -> CO2 + 3-Carboxy-1-hydroxypropyl-ThPP | cytosol_0 | 1.2.4.2 | Shewanella_baltica_S5_bc05__testmultiplegenomes.RAST.CDS.2610 | -
rxn00799_c0: S malate hydro lyase fumarate forming | L-Malate <-> H2O + Fumarate | cytosol_0 | 4.2.1.2 | Shewanella_baltica_S5_bc05__testmultiplegenomes.RAST.CDS.4091 or Shewanella_baltica_S5_bc05__testmultiplegenomes.RAST.CDS.2026 | -
rxn01387_c0: Isocitrate:NADP+ oxidoreductase (decarboxylating) | NADP + Isocitrate <-> NADPH + H+ + Oxalosuccinate | cytosol_0 | 1.1.1.42 | Shewanella_baltica_S5_bc05__testmultiplegenomes.RAST.CDS.2563 | -
rxn00199_c0: oxalosuccinate carboxy lyase 2 oxoglutarate forming | H+ + Oxalosuccinate -> CO2 + 2-Oxoglutarate | cytosol_0 | 1.1.1.42, 4.1.1.- | Shewanella_baltica_S5_bc05__testmultiplegenomes.RAST.CDS.2563 | -